One subsystem of Path2Models BMID000000140927, a genome-scale metabolic model of Streptococcus pyogenes serotype M2 (strain MGAS10270): 48 reactions and 14 genes.
The model assigns no subsystems; reactions are grouped by the KEGG pathway of their KEGG reaction, so a group may be only a fragment of its pathway. Arrows are two-way because the pipeline did not curate directions.

1. Hexadecanoyl-[acyl-carrier protein]:malonyl-CoA C-acyltransferase(decarboxylating, oxoacyl- and enoyl-reducing), EC 1.3.1.9, 2.3.1.86
   H(+) + NADH(2-) + trans-Hexadec-2-enoyl-[acp] <-> NAD(+) + palmitoyl-[acyl-carrier protein]  (intracellular)
   Genes: MGAS10270_Spy1560

2. R07762, EC 2.3.1.179, 2.3.1.199, 2.3.1.41
   CO(2) + 3-Oxostearoyl-[acp] + holo-[acyl-carrier protein] <-> carboxyacetyl-[acyl-carrier protein] + palmitoyl-[acyl-carrier protein]  (intracellular)
   Genes: MGAS10270_Spy1557

3. Oleoyl-[acyl-carrier protein] hydrolase, EC 2.3.1.85, 3.1.2.14
   H2O + palmitoyl-[acyl-carrier protein] <-> H(+) + palmitate + holo-[acyl-carrier protein]  (intracellular)
   Genes: MGAS10270_Spy0883

4. R08163, EC 3.1.2.14
   stearate + holo-[acyl-carrier protein] <-> Octadecanoyl-[acyl-carrier protein] + H2O  (intracellular)
   Genes: MGAS10270_Spy0883

5. R07765, EC 1.3.1.93
   H(+) + NADH(2-) + (2E)-Octadecenoyl-[acp] <-> Octadecanoyl-[acyl-carrier protein] + NAD(+)  (intracellular)
   Genes: MGAS10270_Spy1560

6. Tetradecanoyl-[acyl-carrier protein]:malonyl-CoA C-acyltransferase(decarboxylating, oxoacyl- and enoyl-reducing), EC 1.3.1.9, 2.3.1.86
   H(+) + NADH(2-) + trans-Tetradec-2-enoyl-[acp] <-> myristoyl-[acyl-carrier protein] + NAD(+)  (intracellular)
   Genes: MGAS10270_Spy1560

7. R08159, EC 3.1.2.14
   H2O + myristoyl-[acyl-carrier protein] <-> H(+) + myristate + holo-[acyl-carrier protein]  (intracellular)
   Genes: MGAS10270_Spy0883

8. Oleoyl-[acyl-carrier-protein] hydrolase, EC 3.1.2.14
   oleate + holo-[acyl-carrier protein] <-> Oleoyl-[acyl-carrier protein] + H2O  (intracellular)
   Genes: MGAS10270_Spy0883

9. Dodecanoyl-[acyl-carrier-protein] hydrolase, EC 3.1.2.14, 3.1.2.21
   H2O + a dodecanoyl-[acp] <-> H(+) + laurate + holo-[acyl-carrier protein]  (intracellular)
   Genes: MGAS10270_Spy0883

10. acetyl-CoA:[acyl-carrier-protein] S-acetyltransferase, EC 2.3.1.179, 2.3.1.180, 2.3.1.38, 2.3.1.41, 2.3.1.85, 2.3.1.86
   CoA + acetyl-[acyl-carrier protein] <-> acetyl-CoA(4-) + holo-[acyl-carrier protein]  (intracellular)
   Genes: MGAS10270_Spy1562

11. Acyl-[acyl-carrier-protein]:malonyl-[acyl-carrier-protein] C-acyltransferase (decarboxylating), EC 2.3.1.179, 2.3.1.180, 2.3.1.41, 2.3.1.85, 2.3.1.86
   acetyl-[acyl-carrier protein] + carboxyacetyl-[acyl-carrier protein] <-> acetoacetyl-[acyl-carrier protein] + CO(2) + holo-[acyl-carrier protein]  (intracellular)
   Genes: MGAS10270_Spy1562 or MGAS10270_Spy1557

12. Tetradecanoyl-[acyl-carrier protein]:malonyl-[acyl-carrier-protein] C-acyltransferase (decarboxylating), EC 2.3.1.179, 2.3.1.180, 2.3.1.41, 2.3.1.85, 2.3.1.86
   CO(2) + 3-oxopalmitoyl-[acyl-carrier protein] + holo-[acyl-carrier protein] <-> carboxyacetyl-[acyl-carrier protein] + myristoyl-[acyl-carrier protein]  (intracellular)
   Genes: MGAS10270_Spy1557

13. dodecanoyl-[acyl-carrier-protein]:malonyl-[acyl-carrier-protein] C-acyltransferase (decarboxylating), EC 2.3.1.179, 2.3.1.180, 2.3.1.41, 2.3.1.85, 2.3.1.86
   CO(2) + 3-Oxotetradecanoyl-[acp] + holo-[acyl-carrier protein] <-> carboxyacetyl-[acyl-carrier protein] + a dodecanoyl-[acp]  (intracellular)
   Genes: MGAS10270_Spy1557

14. Dodecanoyl-[acyl-carrier protein]:malonyl-CoA C-acyltransferase(decarboxylating, oxoacyl- and enoyl-reducing), EC 1.3.1.9, 2.3.1.86
   H(+) + NADH(2-) + trans-Dodec-2-enoyl-[acp] <-> a dodecanoyl-[acp] + NAD(+)  (intracellular)
   Genes: MGAS10270_Spy1560

15. Dodecanoyl-[acyl-carrier protein]: malonyl-CoA C-acyltransferase(decarboxylating, oxoacyl- and enoyl-reducing and thioester-hydrolysing), EC 1.3.1.10, 2.3.1.85
   H(+) + trans-Dodec-2-enoyl-[acp] + NADPH <-> NADP(+) + a dodecanoyl-[acp]  (intracellular)
   Genes: MGAS10270_Spy1560

16. R07763, EC 1.1.1.100
   H(+) + 3-Oxostearoyl-[acp] + NADPH <-> 3-Hydroxyoctadecanoyl-[acp] + NADP(+)  (intracellular)
   Genes: MGAS10270_Spy0362 or MGAS10270_Spy1558

17. R07764, EC 4.2.1.134
   H2O + (2E)-Octadecenoyl-[acp] <-> 3-Hydroxyoctadecanoyl-[acp]  (intracellular)
   Genes: MGAS10270_Spy1555

18. (3R)-3-Hydroxypalmitoyl-[acyl-carrier-protein]:NADP+ oxidoreductase, EC 1.1.1.100, 2.3.1.85, 2.3.1.86
   H(+) + 3-oxopalmitoyl-[acyl-carrier protein] + NADPH <-> (3R)-3-Hydroxypalmitoyl-[acyl-carrier protein] + NADP(+)  (intracellular)
   Genes: MGAS10270_Spy0362 or MGAS10270_Spy1558

19. (3R)-3-Hydroxypalmitoyl-[acyl-carrier-protein] hydro-lyase, EC 2.3.1.85, 2.3.1.86, 4.2.1.59, 4.2.1.61
   H2O + trans-Hexadec-2-enoyl-[acp] <-> (3R)-3-Hydroxypalmitoyl-[acyl-carrier protein]  (intracellular)
   Genes: MGAS10270_Spy1555

20. (3R)-3-Hydroxytetradecanoyl-[acyl-carrier-protein]:NADP+ oxidoreductase, EC 1.1.1.100, 2.3.1.85, 2.3.1.86
   H(+) + 3-Oxotetradecanoyl-[acp] + NADPH <-> (3R)-3-Hydroxytetradecanoyl-[acyl-carrier protein] + NADP(+)  (intracellular)
   Genes: MGAS10270_Spy0362 or MGAS10270_Spy1558

21. (3R)-3-Hydroxypalmitoyl-[acyl-carrier-protein] hydro-lyase, EC 2.3.1.85, 2.3.1.86, 4.2.1.59, 4.2.1.61
   H2O + trans-Tetradec-2-enoyl-[acp] <-> (3R)-3-Hydroxytetradecanoyl-[acyl-carrier protein]  (intracellular)
   Genes: MGAS10270_Spy1555

22. (3R)-3-Hydroxydodecanoyl-[acyl-carrier-protein]:NADP+ oxidoreductase, EC 1.1.1.100, 2.3.1.85, 2.3.1.86
   H(+) + 3-Oxododecanoyl-[acp] + NADPH <-> (R)-3-Hydroxydodecanoyl-[acp] + NADP(+)  (intracellular)
   Genes: MGAS10270_Spy0362 or MGAS10270_Spy1558

23. (3R)-3-Hydroxybutanoyl-[acyl-carrier-protein] hydro-lyase, EC 2.3.1.85, 2.3.1.86, 4.2.1.58, 4.2.1.59, 4.2.1.60, 4.2.1.61
   H2O + trans-Dodec-2-enoyl-[acp] <-> (R)-3-Hydroxydodecanoyl-[acp]  (intracellular)
   Genes: MGAS10270_Spy1555

24. (3R)-3-Hydroxydecanoyl-[acyl-carrier-protein]:NADP+ oxidoreductase, EC 1.1.1.100, 2.3.1.85, 2.3.1.86
   H(+) + 3-Oxodecanoyl-[acp] + NADPH <-> (3R)-3-Hydroxydecanoyl-[acyl-carrier protein] + NADP(+)  (intracellular)
   Genes: MGAS10270_Spy0362 or MGAS10270_Spy1558

25. (3R)-3-Hydroxybutanoyl-[acyl-carrier-protein] hydro-lyase, EC 2.3.1.85, 2.3.1.86, 4.2.1.58, 4.2.1.59, 4.2.1.60, 4.2.1.61
   H2O + trans-Dec-2-enoyl-[acp] <-> (3R)-3-Hydroxydecanoyl-[acyl-carrier protein]  (intracellular)
   Genes: MGAS10270_Spy1555

26. (3R)-3-Hydroxyoctanoyl-[acyl-carrier-protein]:NADP+ oxidoreductase, EC 1.1.1.100, 2.3.1.85, 2.3.1.86
   H(+) + 3-Oxooctanoyl-[acp] + NADPH <-> (3R)-3-Hydroxyoctanoyl-[acyl-carrier protein] + NADP(+)  (intracellular)
   Genes: MGAS10270_Spy0362 or MGAS10270_Spy1558

27. (3R)-3-Hydroxybutanoyl-[acyl-carrier-protein] hydro-lyase, EC 2.3.1.85, 2.3.1.86, 4.2.1.58, 4.2.1.59, 4.2.1.61
   H2O + trans-Oct-2-enoyl-[acp] <-> (3R)-3-Hydroxyoctanoyl-[acyl-carrier protein]  (intracellular)
   Genes: MGAS10270_Spy1555

28. (3R)-3-Hydroxyhexanoyl-[acyl-carrier-protein]:NADP+ oxidoreductase, EC 1.1.1.100, 2.3.1.85, 2.3.1.86
   H(+) + 3-Oxohexanoyl-[acp] + NADPH <-> (R)-3-Hydroxyhexanoyl-[acp] + NADP(+)  (intracellular)
   Genes: MGAS10270_Spy0362 or MGAS10270_Spy1558

29. (3R)-3-Hydroxybutanoyl-[acyl-carrier-protein] hydro-lyase, EC 2.3.1.85, 2.3.1.86, 4.2.1.58, 4.2.1.59
   H2O + trans-Hex-2-enoyl-[acp] <-> (R)-3-Hydroxyhexanoyl-[acp]  (intracellular)
   Genes: MGAS10270_Spy1555

30. (3R)-3-Hydroxybutanoyl-[acyl-carrier protein]:NADP+ oxidoreductase, EC 1.1.1.100, 2.3.1.85, 2.3.1.86
   H(+) + acetoacetyl-[acyl-carrier protein] + NADPH <-> NADP(+) + (3R)-3-Hydroxybutanoyl-[acyl-carrier protein]  (intracellular)
   Genes: MGAS10270_Spy0362 or MGAS10270_Spy1558

31. (3R)-3-Hydroxybutanoyl-[acyl-carrier-protein] hydro-lyase, EC 4.2.1.58, 4.2.1.59
   H2O + But-2-enoyl-[acyl-carrier protein] <-> (3R)-3-Hydroxybutanoyl-[acyl-carrier protein]  (intracellular)
   Genes: MGAS10270_Spy1555

32. Hexadecanoyl-[acyl-carrier protein:malonyl-CoA C-acyltransferase(decarboxylating, oxoacyl- and enoyl-reducing and thioester-hydrolysing), EC 1.3.1.10, 2.3.1.85
   H(+) + trans-Hexadec-2-enoyl-[acp] + NADPH <-> NADP(+) + palmitoyl-[acyl-carrier protein]  (intracellular)
   Genes: MGAS10270_Spy1560

33. Tetradecanoyl-[acyl-carrier protein]:malonyl-CoA C-acyltransferase(decarboxylating, oxoacyl- and enoyl-reducing and thioester-hydrolysing), EC 1.3.1.10, 2.3.1.85
   H(+) + trans-Tetradec-2-enoyl-[acp] + NADPH <-> NADP(+) + myristoyl-[acyl-carrier protein]  (intracellular)
   Genes: MGAS10270_Spy1560

34. Decanoyl-[acyl-carrier protein]:malonyl-CoA C-acyltransferase(decarboxylating, oxoacyl- and enoyl-reducing and thioester-hydrolysing), EC 1.3.1.10, 2.3.1.85
   H(+) + trans-Dec-2-enoyl-[acp] + NADPH <-> decanoyl-[acyl-carrier protein] + NADP(+)  (intracellular)
   Genes: MGAS10270_Spy1560

35. Decanoyl-[acyl-carrier protein]:malonyl-CoA C-acyltransferase(decarboxylating, oxoacyl- and enoyl-reducing), EC 1.3.1.9, 2.3.1.86
   H(+) + NADH(2-) + trans-Dec-2-enoyl-[acp] <-> decanoyl-[acyl-carrier protein] + NAD(+)  (intracellular)
   Genes: MGAS10270_Spy1560

36. Decanoyl-[acyl-carrier protein]:malonyl-[acyl-carrier-protein] C-acyltransferase (decarboxylating), EC 2.3.1.179, 2.3.1.180, 2.3.1.41, 2.3.1.85, 2.3.1.86
   CO(2) + 3-Oxododecanoyl-[acp] + holo-[acyl-carrier protein] <-> decanoyl-[acyl-carrier protein] + carboxyacetyl-[acyl-carrier protein]  (intracellular)
   Genes: MGAS10270_Spy1557

37. Octanoyl-[acyl-carrier protein]:malonyl-[acyl-carrier-protein] C-acyltransferase (decarboxylating), EC 2.3.1.179, 2.3.1.180, 2.3.1.41, 2.3.1.85, 2.3.1.86
   CO(2) + 3-Oxodecanoyl-[acp] + holo-[acyl-carrier protein] <-> carboxyacetyl-[acyl-carrier protein] + octanoyl-[acyl-carrier protein]  (intracellular)
   Genes: MGAS10270_Spy1557

38. hexanoyl-[acyl-carrier protein]:malonyl-[acyl-carrier-protein] C-acyltransferase (decarboxylating), EC 2.3.1.179, 2.3.1.180, 2.3.1.41, 2.3.1.85, 2.3.1.86
   CO(2) + 3-Oxooctanoyl-[acp] + holo-[acyl-carrier protein] <-> carboxyacetyl-[acyl-carrier protein] + Hexanoyl-[acp]  (intracellular)
   Genes: MGAS10270_Spy1557

39. Hexanoyl-[acyl-carrier protein]:malonyl-CoA C-acyltransferase(decarboxylating, oxoacyl- and enoyl-reducing), EC 1.3.1.9, 2.3.1.86
   H(+) + NADH(2-) + trans-Hex-2-enoyl-[acp] <-> Hexanoyl-[acp] + NAD(+)  (intracellular)
   Genes: MGAS10270_Spy1560

40. Hexanoyl-[acyl-carrier protein]:oxoacyl- and enoyl-reducing and thioester-hydrolysing), EC 1.3.1.10, 2.3.1.85
   H(+) + trans-Hex-2-enoyl-[acp] + NADPH <-> Hexanoyl-[acp] + NADP(+)  (intracellular)
   Genes: MGAS10270_Spy1560

41. Octanoyl-[acyl-carrier protein]:malonyl-CoA C-acyltransferase(decarboxylating, oxoacyl- and enoyl-reducing and thioester-hydrolysing), EC 1.3.1.10, 2.3.1.85
   H(+) + trans-Oct-2-enoyl-[acp] + NADPH <-> NADP(+) + octanoyl-[acyl-carrier protein]  (intracellular)
   Genes: MGAS10270_Spy1560

42. Butyryl-[acyl-carrier protein]:malonyl-CoA C-acyltransferase(decarboxylating, oxoacyl- and enoyl-reducing and thioester-hydrolysing), EC 1.3.1.10
   H(+) + But-2-enoyl-[acyl-carrier protein] + NADPH <-> Butyryl-[acp] + NADP(+)  (intracellular)
   Genes: MGAS10270_Spy1560

43. Butyryl-[acyl-carrier protein]:malonyl-CoA C-acyltransferase(decarboxylating, oxoacyl- and enoyl-reducing), EC 1.3.1.9, 2.3.1.86
   H(+) + NADH(2-) + But-2-enoyl-[acyl-carrier protein] <-> Butyryl-[acp] + NAD(+)  (intracellular)
   Genes: MGAS10270_Spy1560

44. butyryl-[acyl-carrier protein]:malonyl-[acyl-carrier-protein] C-acyltransferase (decarboxylating), EC 2.3.1.179, 2.3.1.180, 2.3.1.41, 2.3.1.85, 2.3.1.86
   CO(2) + 3-Oxohexanoyl-[acp] + holo-[acyl-carrier protein] <-> carboxyacetyl-[acyl-carrier protein] + Butyryl-[acp]  (intracellular)
   Genes: MGAS10270_Spy1557

45. Malonyl-CoA:[acyl-carrier-protein] S-malonyltransferase, EC 2.3.1.0, 2.3.1.39, 2.3.1.85, 2.3.1.86
   CoA + carboxyacetyl-[acyl-carrier protein] <-> malonyl-CoA(5-) + holo-[acyl-carrier protein]  (intracellular)
   Genes: MGAS10270_Spy1559

46. Acetyl-CoA:carbon-dioxide ligase (ADP-forming), EC 6.4.1.2
   H(+) + malonyl-CoA(5-) + ADP + phosphate <-> acetyl-CoA(4-) + ATP + bicarbonate  (intracellular)
   Genes: MGAS10270_Spy1551 or MGAS10270_Spy1552 or MGAS10270_Spy1553 or MGAS10270_Spy1554 or MGAS10270_Spy1556

47. Octanoyl-[acyl-carrier protein]:malonyl-CoA C-acyltransferase(decarboxylating, oxoacyl- and enoyl-reducing), EC 1.3.1.9, 2.3.1.86
   H(+) + NADH(2-) + trans-Oct-2-enoyl-[acp] <-> NAD(+) + octanoyl-[acyl-carrier protein]  (intracellular)
   Genes: MGAS10270_Spy1560

48. Palmitate:CoA ligase (AMP-forming), EC 6.2.1.12, 6.2.1.3
   diphosphate(3-) + AMP + palmitoyl-CoA <-> palmitate + CoA + ATP  (intracellular)
   Genes: MGAS10270_Spy0434

Subsystem: Fatty acid biosynthesis